A KEGG organism pathway
Organism: Bacillus anthracis A16R (Prokaryotes > Bacteria > Bacilli > Bacillus) (part 2 of 3)
Projected from a reference pathway through KEGG orthologs, so not all of it need apply to this organism.

Reaction sequence 15:
2) dTDP-glucose <=> dTDP-4-oxo-6-deoxy-D-glucose. dTDP-glucose <=> dTDP-4-oxo-6-deoxy-D-glucose + H2O (R06513, EC 4.2.1.46). Catalysed by dTDP-glucose 4,6-dehydratase: A16R_12990.
3) dTDP-4-oxo-6-deoxy-D-glucose <=> dTDP-4-dehydro-beta-L-rhamnose (R06514, EC 5.1.3.13). Catalysed by dTDP-4-dehydrorhamnose 3,5-epimerase: A16R_12980.
4) dTDP-4-dehydro-beta-L-rhamnose <=> dTDP-L-rhamnose. dTDP-L-rhamnose + NADP+ <=> dTDP-4-dehydro-beta-L-rhamnose + NADPH + H+ (R02777, EC 1.1.1.133). Catalysed by dTDP-4-dehydrorhamnose reductase: A16R_13000.

Reaction sequence 16:
1) Dimethylallyl diphosphate + Isopentenyl diphosphate <=> Geranyl diphosphate. Dimethylallyl diphosphate + Isopentenyl diphosphate <=> Diphosphate + Geranyl diphosphate (R01658, EC 2.5.1.1). Catalysed by geranylgeranyl diphosphate synthase, type II: A16R_44510.
2) Geranyl diphosphate + Isopentenyl diphosphate <=> trans,trans-Farnesyl diphosphate. Geranyl diphosphate + Isopentenyl diphosphate <=> Diphosphate + trans,trans-Farnesyl diphosphate (R02003, EC 2.5.1.10). Catalysed by geranylgeranyl diphosphate synthase, type II: A16R_44510.
3) trans,trans-Farnesyl diphosphate + Isopentenyl diphosphate <=> Geranylgeranyl diphosphate. trans,trans-Farnesyl diphosphate + Isopentenyl diphosphate <=> Diphosphate + Geranylgeranyl diphosphate (R02061, EC 2.5.1.29). Catalysed by geranylgeranyl diphosphate synthase, type II: A16R_44510.

Reaction sequence 17:
1) L-Serine <=> O-Acetyl-L-serine. L-Serine + Acetyl-CoA <=> O-Acetyl-L-serine + CoA (R00586, EC 2.3.1.30). Catalysed by serine O-acetyltransferase: A16R_00980.
2) O-Acetyl-L-serine + Hydrogen sulfide <=> L-Cysteine. O-Acetyl-L-serine + Hydrogen sulfide <=> L-Cysteine + Acetate (R00897, EC 2.5.1.47). Catalysed by cysteine synthase: A16R_00750, A16R_18910.

Reaction sequence 18 (genes listed for only part of it):
1) L-Glutamate <=> L-Glutamyl-tRNA(Glu). Reaction R05578. No gene is listed for this step.
2) L-Glutamyl-tRNA(Glu) <=> (S)-4-Amino-5-oxopentanoate. Reaction R04109 (A16R_47560), as in step 1 of reaction sequence 7.
3) (S)-4-Amino-5-oxopentanoate <=> 5-Aminolevulinate. Reaction R02272 (A16R_05790, A16R_47510), as in step 2 of reaction sequence 7.
4) 5-Aminolevulinate <=> Porphobilinogen. Reaction R00036 (A16R_47520), as in step 3 of reaction sequence 7.
5) Porphobilinogen <=> Hydroxymethylbilane. Reaction R00084 (A16R_47540), as in step 4 of reaction sequence 7.
6) Hydroxymethylbilane <=> Uroporphyrinogen III. Reaction R03165 (A16R_47530, A16R_22060), as in step 5 of reaction sequence 7.
7) Uroporphyrinogen III <=> Coproporphyrinogen III. Uroporphyrinogen III <=> Coproporphyrinogen III + 4 CO2 (R03197, EC 4.1.1.37). Catalysed by uroporphyrinogen decarboxylase: A16R_11470.
8) Coproporphyrinogen III <=> Protoporphyrinogen IX. Coproporphyrinogen III + 2 S-Adenosyl-L-methionine <=> Protoporphyrinogen IX + 2 CO2 + 2 L-Methionine + 2 5'-Deoxyadenosine (R06895, EC 1.3.98.3). Catalysed by oxygen-independent coproporphyrinogen III oxidase: A16R_45960, A16R_58585.
9) Protoporphyrinogen IX <=> Protoporphyrin. Protoporphyrinogen IX + 3 Oxygen <=> Protoporphyrin + 3 Hydrogen peroxide (R03222, EC 1.3.3.4). Catalysed by protoporphyrinogen/coproporphyrinogen III oxidase: A16R_11490, A16R_24780.
10) Protoporphyrin <=> Heme. Protoporphyrin + Fe2+ <=> Heme + 2 H+ (R00310, EC 4.98.1.1). Catalysed by protoporphyrin/coproporphyrin ferrochelatase: A16R_11480, A16R_12300.

Reaction sequence 19 (genes listed for only part of it):
1) Ammonia <=> L-Glutamine. ATP + L-Glutamate + Ammonia <=> ADP + Orthophosphate + L-Glutamine (R00253, EC 6.3.1.2). Catalysed by glutamine synthetase: A16R_38810.
2) L-Glutamine <=> Carbamoyl phosphate. 2 ATP + L-Glutamine + HCO3- + H2O <=> 2 ADP + Orthophosphate + L-Glutamate + Carbamoyl phosphate (R00575, EC 6.3.5.5). Catalysed by carbamoyl-phosphate synthase large subunit: A16R_40820; carbamoyl-phosphate synthase small subunit: A16R_40830.
3) Carbamoyl phosphate <=> L-Citrulline. Carbamoyl phosphate + L-Ornithine <=> Orthophosphate + L-Citrulline (R01398, EC 2.1.3.3). Catalysed by ornithine carbamoyltransferase: A16R_44040.
4) L-Citrulline <=> N-(L-Arginino)succinate. ATP + L-Citrulline + L-Aspartate <=> AMP + Diphosphate + N-(L-Arginino)succinate (R01954, EC 6.3.4.5). Catalysed by argininosuccinate synthase: A16R_49360.
5) N-(L-Arginino)succinate <=> L-Arginine. N-(L-Arginino)succinate <=> Fumarate + L-Arginine (R01086, EC 4.3.2.1). Catalysed by argininosuccinate lyase: A16R_36570, A16R_49350.
6) L-Arginine <=> CO2 + Ammonia. Reaction R13308. No gene is listed for this step.

Reaction sequence 20 (genes listed for only part of it):
1) D-Glucose 1-phosphate <=> ADP-glucose. ATP + D-Glucose 1-phosphate <=> Diphosphate + ADP-glucose (R00948, EC 2.7.7.27). Catalysed by glucose-1-phosphate adenylyltransferase: A16R_51800, A16R_51810.
2) ADP-glucose <=> Amylose. ADP-glucose + Amylose <=> ADP + Amylose (R02421, EC 2.4.1.21). Catalysed by starch synthase: A16R_51790.
3) Amylose <=> Starch (R02110, EC 2.4.1.18). Catalysed by 1,4-alpha-glucan branching enzyme: A16R_51820.
4) Starch <=> Maltodextrin. Reaction R11261. No gene is listed for this step.
5) Maltodextrin <=> 1-alpha-D-[(1->4)-alpha-D-Glucosyl](n-1)-alpha-D-glucopyranoside. Reaction R01824. No gene is listed for this step.
6) 1-alpha-D-[(1->4)-alpha-D-Glucosyl](n-1)-alpha-D-glucopyranoside <=> alpha,alpha-Trehalose. Reaction R11256. No gene is listed for this step.

Reaction sequence 21 (genes listed for only part of it):
1) D-Glucose 6-phosphate <=> 3-Dehydro-D-glucose 6-phosphate. D-Glucose 6-phosphate + NAD+ <=> 3-Dehydro-D-glucose 6-phosphate + NADH + H+ (R10519, EC 1.1.1.361). Catalysed by glucose-6-phosphate 3-dehydrogenase: A16R_33410.
2) 3-Dehydro-D-glucose 6-phosphate <=> Kanosamine 6-phosphate. Reaction R10698. No gene is listed for this step.
3) Kanosamine 6-phosphate <=> Kanosamine. Kanosamine 6-phosphate + H2O <=> Kanosamine + Orthophosphate (R10547, EC 3.1.3.92). Catalysed by kanosamine-6-phosphate phosphatase: A16R_33420.

Further reactions:
* 3-Oxo-OPC8-CoA <=> OPC6-CoA. OPC6-CoA + Acetyl-CoA <=> CoA + 3-Oxo-OPC8-CoA (R07891, EC 2.3.1.16). Catalysed by acetyl-CoA acyltransferase: A16R_53270.
* 3-Oxo-OPC6-CoA <=> OPC4-CoA. OPC4-CoA + Acetyl-CoA <=> CoA + 3-Oxo-OPC6-CoA (R07895, EC 2.3.1.16). Catalysed by acetyl-CoA acyltransferase: A16R_53270.
* 3-Oxo-OPC4-CoA <=> (+)-7-Isojasmonic acid CoA. (+)-7-Isojasmonic acid CoA + Acetyl-CoA <=> CoA + 3-Oxo-OPC4-CoA (R07899, EC 2.3.1.16). Catalysed by acetyl-CoA acyltransferase: A16R_53270.
* Acetyl-CoA <=> Acetoacetyl-CoA. 2 Acetyl-CoA <=> CoA + Acetoacetyl-CoA (R00238, EC 2.3.1.16, 2.3.1.9). Catalysed by acetyl-CoA C-acetyltransferase: A16R_37350, A16R_42960, A16R_56660; acetyl-CoA acyltransferase: A16R_53270.
* (5S,6S)-6-Amino-5-hydroxycyclohexa-1,3-diene-1-carboxylate <=> (1R,6S)-6-Amino-5-oxocyclohex-2-ene-1-carboxylate (R09707, EC 5.3.3.17). Catalysed by trans-2,3-dihydro-3-hydroxyanthranilate isomerase: A16R_35250.
* 2-Phosphoglycolate <=> Glycolate. 2-Phosphoglycolate + H2O <=> Glycolate + Orthophosphate (R01334, EC 3.1.3.18). Catalysed by phosphoglycolate phosphatase: A16R_03660, A16R_22820, A16R_22950.
* Glycolate + Oxygen <=> Glyoxylate + Hydrogen peroxide (R00475, EC 1.1.3.15). Catalysed by glycolate dehydrogenase FAD-linked subunit: A16R_13730; glycolate dehydrogenase iron-sulfur subunit: A16R_13720.
* Hydrogen peroxide <=> Oxygen. 2 Hydrogen peroxide <=> Oxygen + 2 H2O (R00009, EC 1.11.1.6). Catalysed by catalase: A16R_09370, A16R_12310, A16R_31000, A16R_32340.
* Glycine <=> L-Serine. 5,10-Methylenetetrahydrofolate + Glycine + H2O <=> Tetrahydrofolate + L-Serine (R00945, EC 2.1.2.1). Catalysed by glycine hydroxymethyltransferase: A16R_56350.
* Hydroxypyruvate <=> D-Glycerate. D-Glycerate + NAD+ <=> Hydroxypyruvate + NADH + H+ (R01388, EC 1.1.1.81). Catalysed by glyoxylate/hydroxypyruvate/2-ketogluconate reductase: A16R_52180.
* Hydroxypyruvate <=> D-Glycerate. D-Glycerate + NADP+ <=> Hydroxypyruvate + NADPH + H+ (R01392, EC 1.1.1.79, 1.1.1.81). Catalysed by glyoxylate/hydroxypyruvate/2-ketogluconate reductase: A16R_52180.
* Glycine <=> Ammonia. Glycine + Tetrahydrofolate + NAD+ <=> 5,10-Methylenetetrahydrofolate + Ammonia + CO2 + NADH + H+ (R01221, EC 1.4.1.27). Catalysed by glycine cleavage system P protein (glycine dehydrogenase) subunit 1: A16R_45000; glycine cleavage system P protein (glycine dehydrogenase) subunit 2: A16R_44990; dihydrolipoyl dehydrogenase: A16R_28490, A16R_42360, A16R_44360; glycine cleavage system T protein (aminomethyltransferase): A16R_45010; glycine cleavage system H protein: A16R_53100.
* 2-Methoxy-6-all-trans-polyprenyl-1,4-benzoquinol <=> 5-Methoxy-2-methyl-3-(all-trans-polyprenyl)benzene-1,4-diol. S-Adenosyl-L-methionine + 2-Methoxy-6-all-trans-polyprenyl-1,4-benzoquinol <=> S-Adenosyl-L-homocysteine + 5-Methoxy-2-methyl-3-(all-trans-polyprenyl)benzene-1,4-diol (R09737, EC 2.1.1.201). Catalysed by demethylmenaquinone methyltransferase / 2-methoxy-6-polyprenyl-1,4-benzoquinol methylase: A16R_15950.
* 3,4-Dihydroxy-L-phenylalanine <=> 4,5-seco-Dopa. 3,4-Dihydroxy-L-phenylalanine + Oxygen <=> 4,5-seco-Dopa (R08836, EC 1.13.11.-). Catalysed by 4,5-DOPA dioxygenase extradiol: A16R_19180.
* D-Mannose 6-phosphate <=> D-Mannose 1-phosphate (R01818, EC 5.4.2.8). Catalysed by mannose-1-phosphate guanylyltransferase / phosphomannomutase: A16R_45420.
* D-Mannose 1-phosphate <=> GDP-mannose. GTP + D-Mannose 1-phosphate <=> Diphosphate + GDP-mannose (R00885, EC 2.7.7.13). Catalysed by mannose-1-phosphate guanylyltransferase / phosphomannomutase: A16R_45420.
* L-Galactose <=> L-Galactono-1,4-lactone. L-Galactose + NAD+ <=> L-Galactono-1,4-lactone + NADH + H+ (R07675, EC 1.1.1.122). Catalysed by D-threo-aldose 1-dehydrogenase: A16R_35190, A16R_51370.
* Anthraniloyl-CoA <=> 2-Methylquinolin-4-ol. Anthraniloyl-CoA + 2 Malonyl-CoA <=> 2-Methylquinolin-4-ol + 3 CO2 + 3 CoA (R12049, EC 2.3.1.-). Catalysed by acyl carrier protein: A16R_40420.
* Indoleglycerol phosphate <=> Indole. Indoleglycerol phosphate <=> Indole + D-Glyceraldehyde 3-phosphate (R02340, EC 4.2.1.20). Catalysed by tryptophan synthase alpha chain: A16R_13260; tryptophan synthase beta chain: A16R_13250.
* L-Methionine <=> S-Adenosyl-L-methionine. Orthophosphate + Diphosphate + S-Adenosyl-L-methionine <=> ATP + L-Methionine + H2O (R00177, EC 2.5.1.6). Catalysed by S-adenosylmethionine synthetase: A16R_60475.
* L-4-Hydroxyphenylglycine + L-Arginine + L-Serine <=> Nocardicin G. 5 ATP + 3 L-4-Hydroxyphenylglycine + L-Arginine + L-Serine + H2O <=> 5 AMP + 5 Diphosphate + Nocardicin G + L-4-Hydroxyphenylglycyl-L-arginine (R10880). Catalysed by MbtH protein: A16R_24330.
* Chorismate <=> Prephenate (R01715, EC 5.4.99.5). Catalysed by 3-deoxy-7-phosphoheptulonate synthase / chorismate mutase: A16R_30310.
* Prephenate <=> Phenylpyruvate. Prephenate <=> Phenylpyruvate + H2O + CO2 (R01373, EC 4.2.1.51). Catalysed by prephenate dehydratase: A16R_47240.
* Phenylpyruvate <=> L-Phenylalanine. L-Phenylalanine + 2-Oxoglutarate <=> Phenylpyruvate + L-Glutamate (R00694, EC 2.6.1.1, 2.6.1.9). Catalysed by aspartate aminotransferase: A16R_16280; histidinol-phosphate aminotransferase: A16R_16000, A16R_30290.
* Fe-coproporphyrin III <=> Heme. Fe-coproporphyrin III + 2 S-Adenosyl-L-methionine <=> Heme + 2 CO2 + 2 5'-Deoxyadenosine + 2 L-Methionine (R12002, EC 1.3.98.6). Catalysed by AdoMet-dependent heme synthase: A16R_19310.
* Fe-coproporphyrin III <=> Heme. Fe-coproporphyrin III + 2 Hydrogen peroxide <=> Heme + 2 CO2 + 4 H2O (R11522, EC 1.3.98.5). Catalysed by hydrogen peroxide-dependent heme synthase: A16R_57170.
* L-Arogenate <=> L-Phenylalanine. L-Arogenate <=> L-Phenylalanine + H2O + CO2 (R00691, EC 4.2.1.51). Catalysed by prephenate dehydratase: A16R_47240.
* trans,trans-Farnesyl diphosphate <=> di-trans,poly-cis-Undecaprenyl diphosphate. trans,trans-Farnesyl diphosphate + 8 Isopentenyl diphosphate <=> di-trans,poly-cis-Undecaprenyl diphosphate + 8 Diphosphate (R06447, EC 2.5.1.31). Catalysed by undecaprenyl diphosphate synthase: A16R_40130.
* trans,trans-Farnesyl diphosphate <=> all-trans-Heptaprenyl diphosphate. trans,trans-Farnesyl diphosphate + 4 Isopentenyl diphosphate <=> all-trans-Heptaprenyl diphosphate + 4 Diphosphate (R09247, EC 2.5.1.30). Catalysed by heptaprenyl diphosphate synthase component 1: A16R_15940; heptaprenyl diphosphate synthase component 2: A16R_15960.
* Acyl-carrier protein + Malonyl-CoA <=> Malonyl-[acyl-carrier protein]. Malonyl-CoA + Acyl-carrier protein <=> CoA + Malonyl-[acyl-carrier protein] (R01626, EC 2.3.1.39). Catalysed by [acyl-carrier-protein] S-malonyltransferase: A16R_40440.
* Acetyl-CoA <=> Malonyl-CoA. ATP + Acetyl-CoA + HCO3- <=> ADP + Orthophosphate + Malonyl-CoA (R00742, EC 6.4.1.2). Catalysed by acetyl-CoA carboxylase, biotin carboxylase subunit: A16R_26110, A16R_44580; acetyl-CoA carboxylase carboxyl transferase subunit alpha: A16R_49020; acetyl-CoA carboxylase carboxyl transferase subunit beta: A16R_49030; acetyl-CoA carboxylase biotin carboxyl carrier protein: A16R_26120, A16R_44590.
* Acetaldehyde <=> Acetate. Acetaldehyde + NAD+ + H2O <=> Acetate + NADH + H+ (R00710, EC 1.2.1.3). Catalysed by aldehyde dehydrogenase (NAD+): A16R_13610, A16R_29070, A16R_36620.
* Acetate <=> Acetyl-CoA. ATP + Acetate + CoA <=> AMP + Diphosphate + Acetyl-CoA (R00235, EC 6.2.1.1). Catalysed by acetyl-CoA synthetase: A16R_26160, A16R_49520, A16R_49710.
* Propanoyl-CoA + Acetyl-CoA <=> 2-Methylacetoacetyl-CoA. Propanoyl-CoA + Acetyl-CoA <=> CoA + 2-Methylacetoacetyl-CoA (R00927, EC 2.3.1.16). Catalysed by acetyl-CoA acyltransferase: A16R_53270.
* Malonyl-CoA <=> Dodecanoyl-[acyl-carrier protein]. Malonyl-CoA + Acetyl-CoA <=> Dodecanoyl-[acyl-carrier protein] (R11671). Catalysed by 3-oxoacyl-[acyl-carrier protein] reductase: A16R_01960, A16R_19060, A16R_32740, A16R_34410, A16R_34950, A16R_36630, A16R_39740, A16R_40430, fabG (A16R_49300); enoyl-[acyl-carrier protein] reductase I: A16R_13010; [acyl-carrier-protein] S-malonyltransferase: A16R_40440.
* L-Aspartate <=> Oxaloacetate. L-Aspartate + 2-Oxoglutarate <=> Oxaloacetate + L-Glutamate (R00355, EC 2.6.1.1). Catalysed by aspartate aminotransferase: A16R_16280.
* Oxaloacetate <=> Phosphoenolpyruvate. ATP + Oxaloacetate <=> ADP + Phosphoenolpyruvate + CO2 (R00341, EC 4.1.1.49). Catalysed by phosphoenolpyruvate carboxykinase (ATP): A16R_60480.
* sn-Glycerol 1-phosphate <=> Heptaprenylglyceryl phosphate. sn-Glycerol 1-phosphate + all-trans-Heptaprenyl diphosphate <=> Heptaprenylglyceryl phosphate + Diphosphate (R12699, EC 2.5.1.-). Catalysed by heptaprenylglyceryl phosphate synthase: A16R_03450.
* Heptaprenylglycerol <=> Diacetylheptaprenylglycerol. Heptaprenylglycerol + 2 Acetyl-CoA <=> Diacetylheptaprenylglycerol + 2 CoA (R12701, EC 2.3.1.-). Catalysed by heptaprenylglycerol acetyltransferase: A16R_54650.
* Pyruvate <=> Phosphoenolpyruvate. ATP + Pyruvate <=> ADP + Phosphoenolpyruvate (R00200, EC 2.7.1.40). Catalysed by pyruvate kinase: A16R_34390, A16R_49000.
* Pyruvate <=> Acetyl-CoA. Pyruvate + CoA + NAD+ <=> Acetyl-CoA + CO2 + NADH + H+ (R00209, EC 1.2.1.104). Catalysed by pyruvate dehydrogenase E1 component subunit alpha: A16R_42390; pyruvate dehydrogenase E1 component subunit beta: A16R_42380; dihydrolipoyl dehydrogenase: A16R_28490, A16R_42360, A16R_44360; pyruvate dehydrogenase E2 component (dihydrolipoyllysine-residue acetyltransferase): A16R_28500, A16R_42370.
* Pyruvate <=> Acetyl-CoA. 2 Reduced ferredoxin + Acetyl-CoA + CO2 + 2 H+ <=> 2 Oxidized ferredoxin + Pyruvate + CoA (R01196, EC 1.2.7.11). Catalysed by 2-oxoglutarate/2-oxoacid ferredoxin oxidoreductase subunit alpha: A16R_39620; 2-oxoglutarate/2-oxoacid ferredoxin oxidoreductase subunit beta: A16R_39610.
* Dopamine <=> 3,4-Dihydroxyphenylacetaldehyde. Dopamine + H2O + Oxygen <=> 3,4-Dihydroxyphenylacetaldehyde + Ammonia + Hydrogen peroxide (R04300, EC 1.4.3.4). Catalysed by monoamine oxidase: A16R_19840, A16R_20850.
* L-Tyrosine <=> 3-(4-Hydroxyphenyl)pyruvate. L-Tyrosine + 2-Oxoglutarate <=> 3-(4-Hydroxyphenyl)pyruvate + L-Glutamate (R00734, EC 2.6.1.1, 2.6.1.9). Catalysed by aspartate aminotransferase: A16R_16280; histidinol-phosphate aminotransferase: A16R_16000, A16R_30290.
* Dimethylallyl diphosphate <=> tRNA containing 6-isopentenyladenosine. Dimethylallyl diphosphate + tRNA adenine <=> Diphosphate + tRNA containing 6-isopentenyladenosine (R01122, EC 2.5.1.75). Catalysed by tRNA dimethylallyltransferase: A16R_38910.
* Dimethylallyl diphosphate <=> 1-Hydroxy-2-methyl-2-butenyl 4-diphosphate. Dimethylallyl diphosphate + 2 Oxidized ferredoxin + H2O <=> 1-Hydroxy-2-methyl-2-butenyl 4-diphosphate + 2 Reduced ferredoxin + 2 H+ (R08210, EC 1.17.7.4). Catalysed by 4-hydroxy-3-methylbut-2-en-1-yl diphosphate reductase: A16R_45650.
* Menaquinone <=> Menaquinol. Menaquinone + H+ + NADH <=> Menaquinol + NAD+ (R02964, EC 1.6.5.2). Catalysed by NAD(P)H dehydrogenase (quinone): A16R_34140, A16R_52740.
* Isochorismate <=> (2S,3S)-2,3-Dihydro-2,3-dihydroxybenzoate. Isochorismate + H2O <=> (2S,3S)-2,3-Dihydro-2,3-dihydroxybenzoate + Pyruvate (R03037, EC 3.3.2.1). Catalysed by bifunctional isochorismate lyase / aryl carrier protein: A16R_24310.
* (2S,3S)-2,3-Dihydro-2,3-dihydroxybenzoate <=> 2,3-Dihydroxybenzoate. (2S,3S)-2,3-Dihydro-2,3-dihydroxybenzoate + NAD+ <=> 2,3-Dihydroxybenzoate + NADH + H+ (R01505, EC 1.3.1.28). Catalysed by 2,3-dihydro-2,3-dihydroxybenzoate dehydrogenase: A16R_24280.
* 2,3-Dihydroxybenzoate <=> Enterochelin. 6 ATP + 3 2,3-Dihydroxybenzoate + 3 L-Serine <=> Enterochelin + 6 AMP + 6 Diphosphate (R07644, EC 6.3.2.14). Catalysed by bifunctional isochorismate lyase / aryl carrier protein: A16R_24310; 2,3-dihydroxybenzoate---[aryl-carrier protein] ligase: A16R_24300.
* Phylloquinol <=> Phylloquinone. Phylloquinone + NADH + H+ <=> Phylloquinol + NAD+ (R03816, EC 1.6.5.2). Catalysed by NAD(P)H dehydrogenase (quinone): A16R_34140, A16R_52740.
* (S)-2-Acetolactate <=> (R)-Acetoin. (S)-2-Acetolactate <=> (R)-Acetoin + CO2 (R02948, EC 4.1.1.5). Catalysed by acetolactate decarboxylase: A16R_09580.
* L-Valine <=> 3-Methyl-2-oxobutanoic acid. L-Valine + H2O + NAD+ <=> 3-Methyl-2-oxobutanoic acid + Ammonia + NADH + H+ (R01434, EC 1.4.1.9). Catalysed by leucine dehydrogenase: A16R_44380.
* L-Isoleucine <=> (S)-3-Methyl-2-oxopentanoic acid. L-Isoleucine + NAD+ + H2O <=> (S)-3-Methyl-2-oxopentanoic acid + Ammonia + NADH + H+ (R02196, EC 1.4.1.9). Catalysed by leucine dehydrogenase: A16R_44380.
* 2-Oxoglutarate <=> Succinyl-CoA. 2 Reduced ferredoxin + Succinyl-CoA + CO2 + 2 H+ <=> 2 Oxidized ferredoxin + 2-Oxoglutarate + CoA (R01197, EC 1.2.7.11, 1.2.7.3). Catalysed by 2-oxoglutarate/2-oxoacid ferredoxin oxidoreductase subunit alpha: A16R_39620; 2-oxoglutarate/2-oxoacid ferredoxin oxidoreductase subunit beta: A16R_39610.
* 2-Oxoglutarate <=> Succinyl-CoA. 2-Oxoglutarate + CoA + NAD+ <=> Succinyl-CoA + CO2 + NADH + H+ (R08549, EC 1.2.1.105). Catalysed by 2-oxoglutarate dehydrogenase E1 component: A16R_13400; dihydrolipoyl dehydrogenase: A16R_28490, A16R_42360, A16R_44360; 2-oxoglutarate dehydrogenase E2 component (dihydrolipoamide succinyltransferase): A16R_13390.
* L-Glutamate <=> 2-Oxoglutarate. 2 L-Glutamate + NADP+ <=> L-Glutamine + 2-Oxoglutarate + NADPH + H+ (R00114, EC 1.4.1.13). Catalysed by glutamate synthase (NADPH) large chain: A16R_58465.
* L-Glutamate <=> L-Glutamyl 5-phosphate. ATP + L-Glutamate <=> ADP + L-Glutamyl 5-phosphate (R00239, EC 2.7.2.11). Catalysed by glutamate 5-kinase: A16R_30660.
* L-Glutamate <=> N-Acetyl-L-glutamate. Acetyl-CoA + L-Glutamate <=> CoA + N-Acetyl-L-glutamate (R00259, EC 2.3.1.1). Catalysed by amino-acid N-acetyltransferase: A16R_09250; glutamate N-acetyltransferase / amino-acid N-acetyltransferase: A16R_44070.
* N-Acetyl-L-glutamate <=> N-Acetyl-L-glutamate 5-phosphate. ATP + N-Acetyl-L-glutamate <=> ADP + N-Acetyl-L-glutamate 5-phosphate (R02649, EC 2.7.2.8). Catalysed by acetylglutamate kinase: A16R_44060.
* L-Glutamate + L-Aspartate 4-semialdehyde <=> 2-Oxoglutarate + L-2,4-Diaminobutanoate (R06977, EC 2.6.1.76). Catalysed by diaminobutyrate-2-oxoglutarate transaminase: A16R_33680.
* Uroporphyrinogen I <=> Coproporphyrinogen I. Uroporphyrinogen I <=> Coproporphyrinogen I + 4 CO2 (R04972, EC 4.1.1.37). Catalysed by uroporphyrinogen decarboxylase: A16R_11470.
* Coproporphyrinogen III <=> Coproporphyrin III. Coproporphyrinogen III + 3 Oxygen <=> Coproporphyrin III + 3 Hydrogen peroxide (R04178, EC 1.3.3.15). Catalysed by protoporphyrinogen/coproporphyrinogen III oxidase: A16R_11490, A16R_24780.
* Heme <=> Heme O. Heme + H2O + trans,trans-Farnesyl diphosphate <=> Heme O + Diphosphate (R07411, EC 2.5.1.141). Catalysed by heme o synthase: A16R_42120.
* Heme O <=> Heme A. Heme O + H2O + 2 Acceptor <=> Heme A + 2 Reduced acceptor (R07412, EC 1.17.99.9). Catalysed by heme a synthase: A16R_42130.
* Heme <=> 5-Oxo-delta-bilirubin. Heme + 5 Reduced acceptor + 4 Oxygen <=> 5-Oxo-delta-bilirubin + Fe2+ + Formaldehyde + 5 Acceptor + 4 H2O (R10468, EC 1.14.99.48). Catalysed by heme oxygenase (staphylobilin-producing): A16R_30600, A16R_48410.
* 3-Phospho-D-glycerate <=> 3-Phospho-D-glyceroyl phosphate. ATP + 3-Phospho-D-glycerate <=> ADP + 3-Phospho-D-glyceroyl phosphate (R01512, EC 2.7.2.3). Catalysed by phosphoglycerate kinase: A16R_54430.
* 3-Phospho-D-glycerate <=> 3-Phosphonooxypyruvate. 3-Phospho-D-glycerate + NAD+ <=> 3-Phosphonooxypyruvate + NADH + H+ (R01513, EC 1.1.1.95). Catalysed by D-3-phosphoglycerate dehydrogenase / 2-oxoglutarate reductase: A16R_33760.
* L-Serine <=> Pyruvate. L-Serine <=> Pyruvate + Ammonia (R00220, EC 4.3.1.17, 4.3.1.19). Catalysed by L-serine dehydratase: A16R_33650, A16R_33660, A16R_44140, A16R_44150; threonine dehydratase: A16R_19120, A16R_25280.
* O-Phospho-L-serine <=> 3-Phosphonooxypyruvate. O-Phospho-L-serine + 2-Oxoglutarate <=> 3-Phosphonooxypyruvate + L-Glutamate (R04173, EC 2.6.1.52). Catalysed by phosphoserine aminotransferase: A16R_33770.
* L-Cystathionine <=> L-Cysteine. L-Cystathionine + H2O <=> L-Cysteine + Ammonia + 2-Oxobutanoate (R01001, EC 4.4.1.1). Catalysed by cystathionine gamma-lyase / homocysteine desulfhydrase: A16R_60345.
* L-Cystathionine <=> L-Homocysteine. L-Cystathionine + H2O <=> L-Homocysteine + Ammonia + Pyruvate (R01286, EC 4.4.1.13). Catalysed by cysteine-S-conjugate beta-lyase: A16R_45320; cysteine-S-conjugate beta-lyase: A16R_52210.
* L-Homocysteine <=> L-Methionine. 5-Methyltetrahydrofolate + L-Homocysteine <=> Tetrahydrofolate + L-Methionine (R00946, EC 2.1.1.13). Catalysed by 5-methyltetrahydrofolate--homocysteine methyltransferase: A16R_45290; methionine synthase / methylenetetrahydrofolate reductase (NADH): A16R_45300.
* 2-(2'-Methylthio)ethylmalic acid <=> 3-(2'-Methylthio)ethylmalic acid (R08620, EC 4.2.1.170). Catalysed by 3-isopropylmalate/(R)-2-methylmalate dehydratase large subunit: A16R_14840.
* 2-Oxo-5-methylthiopentanoic acid <=> Homomethionine. 2-Oxo-5-methylthiopentanoic acid + L-Amino acid <=> Homomethionine + 2-Oxo acid (R08622, EC 2.6.1.-). Catalysed by branched-chain amino acid aminotransferase: A16R_14780, A16R_19070.
* L-Homocysteine <=> L-Methionine. 5-Methyltetrahydropteroyltri-L-glutamate + L-Homocysteine <=> Tetrahydropteroyltri-L-glutamate + L-Methionine (R04405, EC 2.1.1.14). Catalysed by 5-methyltetrahydropteroyltriglutamate--homocysteine methyltransferase: A16R_60170.
* D-Glycerate <=> 2-Phospho-D-glycerate. D-Glycerate + ATP <=> 2-Phospho-D-glycerate + ADP (R08572, EC 2.7.1.165). Catalysed by glycerate 2-kinase: A16R_01760, A16R_22690.
* 2-Phospho-D-glycerate <=> Phosphoenolpyruvate. 2-Phospho-D-glycerate <=> Phosphoenolpyruvate + H2O (R00658, EC 4.2.1.11). Catalysed by enolase 1/2/3: A16R_54390.
* 2-Phospho-D-glycerate <=> 3-Phospho-D-glycerate (R01518, EC 5.4.2.11, 5.4.2.12). Catalysed by 2,3-bisphosphoglycerate-dependent phosphoglycerate mutase: A16R_18060, A16R_21380, gpmA (A16R_25460), A16R_39270, A16R_52860; 2,3-bisphosphoglycerate-independent phosphoglycerate mutase: A16R_60610.
* Ammonia <=> L-Glutamine. L-Glutamine + H2O <=> L-Glutamate + Ammonia (R00256, EC 3.5.1.2, 6.3.5.5). Catalysed by glutaminase: A16R_05430, A16R_32250; carbamoyl-phosphate synthase large subunit: A16R_40820; carbamoyl-phosphate synthase small subunit: A16R_40830; phosphoribosylformylglycinamidine synthase subunit PurQ / glutaminase: A16R_58375.
* L-Proline <=> (S)-1-Pyrroline-5-carboxylate. L-Proline + NAD+ <=> (S)-1-Pyrroline-5-carboxylate + NADH + H+ (R01248, EC 1.5.1.2). Catalysed by pyrroline-5-carboxylate reductase: A16R_02200, A16R_30670, A16R_44130, A16R_59700.
* L-Proline <=> (S)-1-Pyrroline-5-carboxylate. L-Proline + NADP+ <=> (S)-1-Pyrroline-5-carboxylate + NADPH + H+ (R01251, EC 1.5.1.2). Catalysed by pyrroline-5-carboxylate reductase: A16R_02200, A16R_30670, A16R_44130, A16R_59700.
* L-Proline <=> (S)-1-Pyrroline-5-carboxylate. L-Proline + Quinone <=> (S)-1-Pyrroline-5-carboxylate + Hydroquinone (R01253, EC 1.5.5.2). Catalysed by proline dehydrogenase: A16R_53310.
* ATP + Glycerol <=> ADP + sn-Glycerol 3-phosphate (R00847, EC 2.7.1.30). Catalysed by glycerol kinase: A16R_11080.
* ATP + Glycerone <=> ADP + Glycerone phosphate (R01011, EC 2.7.1.29). Catalysed by triose/dihydroxyacetone kinase / FAD-AMP lyase (cyclizing): A16R_10480, A16R_10500.
* Links D-Glyceraldehyde and D-Glycerate. D-Glyceraldehyde + NAD+ + H2O <=> D-Glycerate + NADH + H+ (R01752, EC 1.2.1.3). Catalysed by aldehyde dehydrogenase (NAD+): A16R_13610, A16R_29070, A16R_36620.
* Links Triacylglycerol and 1,2-Diacyl-sn-glycerol. Triacylglycerol + H2O <=> 1,2-Diacyl-sn-glycerol + Fatty acid (R02250, EC 3.1.1.3). Catalysed by triacylglycerol lipase: A16R_26770, A16R_51760.
* CDP-diacylglycerol <=> Phosphatidylserine. CDP-diacylglycerol + L-Serine <=> CMP + Phosphatidylserine (R01800, EC 2.7.8.8). Catalysed by CDP-diacylglycerol---serine O-phosphatidyltransferase: A16R_10440, A16R_14980.

The pathway described above: Biosynthesis of secondary metabolites - Bacillus anthracis A16R
KEGG pathway banr01110
